# Ubiquinone and other terpenoid-quinone biosynthesis - Bacillus sp. SDLI1
KEGG pathway bacs00130
Organism: Bacillus sp. SDLI1 (Prokaryotes > Bacteria > Bacilli > Bacillus)
Derived from the reference map by orthology, which does not show that the pathway is active here.
Class: Metabolism > Metabolism of cofactors and vitamins

[Menaquinone biosynthesis, chorismate (+ polyprenyl-PP) => menaquinol (module M00116, complete in this genome)]
1. Chorismate <=> Isochorismate (R01717, EC 5.4.4.2). Catalysed by isochorismate synthase: AUL54_15185; menaquinone-specific isochorismate synthase: AUL54_15830.
2. Isochorismate => 2-Succinyl-5-enolpyruvyl-6-hydroxy-3-cyclohexene-1-carboxylate. Isochorismate + 2-Oxoglutarate <=> 2-Succinyl-5-enolpyruvyl-6-hydroxy-3-cyclohexene-1-carboxylate + CO2 (R08165, EC 2.2.1.9). Catalysed by 2-succinyl-5-enolpyruvyl-6-hydroxy-3-cyclohexene-1-carboxylate synthase: AUL54_15835.
3. 2-Succinyl-5-enolpyruvyl-6-hydroxy-3-cyclohexene-1-carboxylate => (1R,6R)-6-Hydroxy-2-succinylcyclohexa-2,4-diene-1-carboxylate. 2-Succinyl-5-enolpyruvyl-6-hydroxy-3-cyclohexene-1-carboxylate <=> (1R,6R)-6-Hydroxy-2-succinylcyclohexa-2,4-diene-1-carboxylate + Pyruvate (R08166, EC 4.2.99.20). Catalysed by 2-succinyl-6-hydroxy-2,4-cyclohexadiene-1-carboxylate synthase: AUL54_15840.
4. (1R,6R)-6-Hydroxy-2-succinylcyclohexa-2,4-diene-1-carboxylate => 2-Succinylbenzoate. 2-Succinylbenzoate + H2O <=> (1R,6R)-6-Hydroxy-2-succinylcyclohexa-2,4-diene-1-carboxylate (R04031, EC 4.2.1.113). Catalysed by o-succinylbenzoate synthase: AUL54_15855.
5. 2-Succinylbenzoate => 2-Succinylbenzoyl-CoA. ATP + 2-Succinylbenzoate + CoA <=> AMP + Diphosphate + 2-Succinylbenzoyl-CoA (R04030, EC 6.2.1.26). Catalysed by o-succinylbenzoate---CoA ligase: AUL54_15850.
6. 2-Succinylbenzoyl-CoA <=> 1,4-Dihydroxy-2-naphthoyl-CoA. 2-Succinylbenzoyl-CoA <=> 1,4-Dihydroxy-2-naphthoyl-CoA + H2O (R07263, EC 4.1.3.36). Catalysed by naphthoate synthase: AUL54_15845.
7. 1,4-Dihydroxy-2-naphthoyl-CoA => 1,4-Dihydroxy-2-naphthoate. 1,4-Dihydroxy-2-naphthoyl-CoA + H2O <=> 1,4-Dihydroxy-2-naphthoate + CoA (R07262, EC 3.1.2.28). Catalysed by 1,4-dihydroxy-2-naphthoyl-CoA hydrolase: AUL54_15335.
8. 1,4-Dihydroxy-2-naphthoate + all-trans-Polyprenyl diphosphate => Demethylmenaquinol. all-trans-Polyprenyl diphosphate + 1,4-Dihydroxy-2-naphthoate <=> Demethylmenaquinol + Diphosphate + CO2 (R10757, EC 2.5.1.74). Catalysed by 1,4-dihydroxy-2-naphthoate polyprenyltransferase: AUL54_11895.
9. Demethylmenaquinol => Menaquinol. Demethylmenaquinol + S-Adenosyl-L-methionine <=> Menaquinol + S-Adenosyl-L-homocysteine (R09736, EC 2.1.1.163). Catalysed by demethylmenaquinone methyltransferase / 2-methoxy-6-polyprenyl-1,4-benzoquinol methylase: AUL54_19365.

[Further reactions]
  2-Methoxy-6-all-trans-polyprenyl-1,4-benzoquinol => 5-Methoxy-2-methyl-3-(all-trans-polyprenyl)benzene-1,4-diol. S-Adenosyl-L-methionine + 2-Methoxy-6-all-trans-polyprenyl-1,4-benzoquinol <=> S-Adenosyl-L-homocysteine + 5-Methoxy-2-methyl-3-(all-trans-polyprenyl)benzene-1,4-diol (R09737, EC 2.1.1.201). Catalysed by demethylmenaquinone methyltransferase / 2-methoxy-6-polyprenyl-1,4-benzoquinol methylase: AUL54_19365.
  4-Hydroxy-3-polyprenylbenzoate => 2-Polyprenylphenol. 2-Polyprenylphenol + CO2 <=> 4-Hydroxy-3-polyprenylbenzoate (R04985, EC 4.1.1.98). Catalysed by flavin prenyltransferase: AUL54_08945.
  Phylloquinone => Phylloquinol. Phylloquinone + NADH + H+ <=> Phylloquinol + NAD+ (R03816, EC 1.6.5.2). Catalysed by NAD(P)H dehydrogenase (quinone): AUL54_06655; NAD(P)H dehydrogenase (quinone): AUL54_05955.
  Menaquinone => Menaquinol. Menaquinone + H+ + NADH <=> Menaquinol + NAD+ (R02964, EC 1.6.5.2). Catalysed by NAD(P)H dehydrogenase (quinone): AUL54_06655; NAD(P)H dehydrogenase (quinone): AUL54_05955.
  2-Polyprenyl-6-methoxy-1,4-benzoquinone + S-Adenosyl-L-methionine <=> 2-Polyprenyl-3-methyl-6-methoxy-1,4-benzoquinone + S-Adenosyl-L-homocysteine (R08774). Catalysed by demethylmenaquinone methyltransferase / 2-methoxy-6-polyprenyl-1,4-benzoquinol methylase: AUL54_19365.

[Modules complete in this genome]
  Menaquinone biosynthesis, chorismate (+ polyprenyl-PP) => menaquinol (M00116)
